# Cardiolipin Biosynthesis CL(a-13:0/a-21:0/i-21:0/23:0) (SMP0369612)

Organism: Homo sapiens
Category: Metabolite Pathway / Metabolic

## Summary
Cardiolipin (CL) is an important component of the inner mitochondrial membrane where it constitutes about 20% of the total lipid composition. It is essential for the optimal function of numerous enzymes that are involved in mitochondrial energy metabolism (Wikipedia). Cardiolipin biosynthesis occurs mainly in the mitochondria, but there also exists an alternative synthesis route for CDP-diacylglycerol that takes place in the endoplasmic reticulum. This second route may supplement this pathway. All membrane-localized enzymes are coloured dark green in the image. First, dihydroxyacetone phosphate (or glycerone phosphate) from glycolysis is used by the cytosolic enzyme glycerol-3-phosphate dehydrogenase [NAD(+)] to synthesize sn-glycerol 3-phosphate. Second, the mitochondrial outer membrane enzyme glycerol-3-phosphate acyltransferase esterifies an acyl-group to the sn-1 position of sn-glycerol 3-phosphate to form 1-acyl-sn-glycerol 3-phosphate (lysophosphatidic acid or LPA). Third, the enzyme 1-acyl-sn-glycerol-3-phosphate acyltransferase converts LPA into phosphatidic acid (PA or 1,2-diacyl-sn-glycerol 3-phosphate) by esterifying an acyl-group to the sn-2 position of the glycerol backbone. PA is then transferred to the inner mitochondrial membrane to continue cardiolipin synthesis. Fourth, magnesium-dependent phosphatidate cytidylyltransferase catalyzes the conversion of PA into CDP-diacylglycerol. Fifth, CDP-diacylglycerol--glycerol-3-phosphate 3-phosphatidyltransferase synthesizes phosphatidylglycerophosphate (PGP). Sixth, phosphatidylglycerophosphatase and protein-tyrosine phosphatase dephosphorylates PGP to form phosphatidylglycerol (PG). Last, cardiolipin synthase catalyzes the synthesis of cardiolipin by transferring a phosphatidyl group from a second CDP-diacylglycerol to PG. It requires a divalent metal cation cofactor.

## Reactions among these elements
1. Dihydroxyacetone phosphate + NADH => Glycerol 3-phosphate + NAD; catalysed by Glycerol-3-phosphate dehydrogenase [NAD(+)], cytoplasmic (GPD1)
2. Anteisotridecanoyl-CoA + Glycerol 3-phosphate => Coenzyme A + LysoPA(a-13:0/0:0); catalysed by Glycerol-3-phosphate acyltransferase (GPAM)
3. LysoPA(a-13:0/0:0) + Anteisoheneicosanoyl-CoA => PA(a-13:0/a-21:0) + Coenzyme A; catalysed by 1-Acyl-sn-glycerol-3-phosphate acyltransferase epsilon (AGPAT5)
4. Cytidine triphosphate + PA(a-13:0/a-21:0) => Pyrophosphate + CDP-DG(a-13:0/a-21:0); catalysed by Phosphatidate cytidylyltransferase 2 (CDS2)
5. CDP-DG(a-13:0/a-21:0) + Glycerol 3-phosphate => PGP(a-13:0/a-21:0) + Cytidine monophosphate; catalysed by CDP-diacylglycerol--glycerol-3-phosphate 3-phosphatidyltransferase, mitochondrial (PGS1)

## Proteins
Glycerol-3-phosphate dehydrogenase [NAD(+)], cytoplasmic (GPD1, P21695); 1-Acyl-sn-glycerol-3-phosphate acyltransferase epsilon (AGPAT5, Q9NUQ2); Phosphatidate cytidylyltransferase 2 (CDS2, O95674); CDP-diacylglycerol--glycerol-3-phosphate 3-phosphatidyltransferase, mitochondrial (PGS1, Q32NB8); Phosphatidylglycerophosphatase and protein-tyrosine phosphatase 1 (PTPMT1, Q8WUK0); Cardiolipin synthase (CRLS1, Q9UJA2); Glycerol-3-phosphate acyltransferase

## Genes in the diagram
GPAM

## Metabolites
Anteisoheneicosanoyl-CoA; Anteisotridecanoyl-CoA; CDP-DG(a-13:0/a-21:0); Coenzyme A; Cytidine monophosphate; Cytidine triphosphate; Dihydroxyacetone phosphate; Glycerol 3-phosphate; Hydrogen Ion; LysoPA(a-13:0/0:0); NAD; NADH; PA(a-13:0/a-21:0); PG(16:0/16:0); PGP(a-13:0/a-21:0); Phosphate; Pyrophosphate; Water

## References
PMID 16678169, PMID 21173190, PMID 22409430, PMID 16460752, PMID 24549054, PMID 7772607, PMID 14702039, PMID 17974005